SRR22360816_bin.25 (ParkinsonLab/Chicken_microbiome): 8-amino-7-oxononanoate biosynthesis I
Organism: an organism or community that the file does not name
45 reactions and 3 genes.

1. Dodecanoyl-[acyl-carrier protein]:malonyl-CoA C-acyltransferase(decarboxylating, oxoacyl- and enoyl-reducing), EC 1.3.1.9
   H+ + NADH + (2E)-Dodecenoyl-[acp] -> NAD + Dodecanoyl-ACP  (cytosol)
   Genes: k141_155335_4479_3715
   KEGG R04724; MetaNetX MNXR109080

2. dodecanoyl-[acyl-carrier-protein]:malonyl-[acyl-carrier-protein] C-acyltransferase (decarboxylating), EC 2.3.1.179, 2.3.1.41
   H+ + Dodecanoyl-ACP + Malonyl-acyl-carrierprotein- -> CO2 + ACP + 3-oxotetradecanoyl-acp  (cytosol)
   Genes: k141_92401_4888_3662 or k141_92401_7815_6907
   KEGG R04726; MetaNetX MNXR109082

3. (3R)-3-Hydroxybutanoyl-[acyl-carrier-protein] hydro-lyase, EC 4.2.1.59, 4.2.1.58, 4.2.1.60, 4.2.1.61
   (R)-3-Hydroxybutanoyl-[acyl-carrier protein] -> H2O + But-2-enoyl-[acyl-carrier protein]  (cytosol)
   KEGG R04428; MetaNetX MNXR94886

4. Butyryl-[acyl-carrier protein]:malonyl-CoA C-acyltransferase(decarboxylating, oxoacyl- and enoyl-reducing), EC 1.3.1.9
   H+ + NADH + But-2-enoyl-[acyl-carrier protein] -> NAD + Butyryl-ACP  (cytosol)
   Genes: k141_155335_4479_3715
   KEGG R04429; MetaNetX MNXR108883

5. butyryl-[acyl-carrier protein]:malonyl-[acyl-carrier-protein] C-acyltransferase (decarboxylating), EC 2.3.1.179, 2.3.1.41
   H+ + Butyryl-ACP + Malonyl-acyl-carrierprotein- -> CO2 + ACP + 3-Oxohexanoyl-[acp]  (cytosol)
   Genes: k141_92401_4888_3662 or k141_92401_7815_6907
   KEGG R04952; MetaNetX MNXR109245

6. 3-hydroxyacyl-[acyl-carrier-protein] dehydratase (n-C4:0), EC 4.2.1.59, 4.2.1.58, 4.2.1.60, 4.2.1.61
   (R)-3-Hydroxyacyl-[acyl-carrier protein] <-> H2O + But-2-enoyl-[acyl-carrier protein]  (cytosol)

7. (3R)-3-Hydroxybutanoyl-[acyl-carrier-protein] hydro-lyase, EC 4.2.1.59, 4.2.1.58, 4.2.1.60, 4.2.1.61
   D-3-Hydroxyhexanoyl-[acp] <-> H2O + (2E)-Hexenoyl-[acp]  (cytosol)
   KEGG R04954; MetaNetX MNXR94887

8. Hexanoyl-[acyl-carrier protein]:malonyl-CoA C-acyltransferase(decarboxylating, oxoacyl- and enoyl-reducing), EC 1.3.1.9
   H+ + NADH + (2E)-Hexenoyl-[acp] -> NAD + Hexanoyl-ACP  (cytosol)
   Genes: k141_155335_4479_3715
   KEGG R04955; MetaNetX MNXR109246

9. hexanoyl-[acyl-carrier protein]:malonyl-[acyl-carrier-protein] C-acyltransferase (decarboxylating), EC 2.3.1.179, 2.3.1.41
   H+ + Hexanoyl-ACP + Malonyl-acyl-carrierprotein- -> CO2 + ACP + 3-oxooctanoyl-acp  (cytosol)
   Genes: k141_92401_4888_3662 or k141_92401_7815_6907
   KEGG R04957; MetaNetX MNXR109248

10. (3R)-3-Hydroxypalmitoyl-[acyl-carrier-protein] hydro-lyase, EC 4.2.1.59, 4.2.1.58, 4.2.1.60, 4.2.1.61
   R-3-hydroxypalmitoyl-acyl-carrierprotein- <-> H2O + (2E)-Hexadecenoyl-[acp]  (cytosol)
   KEGG R04544; MetaNetX MNXR94881

11. Hexadecanoyl-[acyl-carrier protein]:malonyl-CoA C-acyltransferase(decarboxylating, oxoacyl- and enoyl-reducing), EC 1.3.1.9
   H+ + NADH + (2E)-Hexadecenoyl-[acp] -> NAD + hexadecanoyl-acp  (cytosol)
   Genes: k141_155335_4479_3715
   KEGG R04969; MetaNetX MNXR109258

12. trans hexadecenoyl-[acp] reductase, EC 1.3.1.9
   H+ + NADH + (2E)-Hexadecenoyl-[acp] -> NAD + Palmitoyl-ACP  (cytosol)
   Genes: k141_155335_4479_3715

13. 3-oxoacyl-[acyl-carrier-protein] synthase (n-C18:0), EC 2.3.1.179, 2.3.1.41
   H+ + Malonyl-acyl-carrierprotein- + Palmitoyl-ACP -> CO2 + ACP + 3-Oxooctadecanoyl-[acyl-carrier protein]  (cytosol)
   Genes: k141_92401_4888_3662

14. (3R)-3-Hydroxybutanoyl-[acyl-carrier-protein] hydro-lyase, EC 4.2.1.59, 4.2.1.58, 4.2.1.60, 4.2.1.61
   (R)-3-Hydroxydecanoyl-[acyl-carrier protein] <-> H2O + (2E)-Decenoyl-[acp]  (cytosol)
   KEGG R04535; MetaNetX MNXR94876

15. Decanoyl-[acyl-carrier protein]:malonyl-CoA C-acyltransferase(decarboxylating, oxoacyl- and enoyl-reducing), EC 1.3.1.9
   H+ + NADH + (2E)-Decenoyl-[acp] -> NAD + Decanoyl-ACP  (cytosol)
   Genes: k141_155335_4479_3715
   KEGG R04961; MetaNetX MNXR109252

16. Decanoyl-[acyl-carrier protein]:malonyl-[acyl-carrier-protein] C-acyltransferase (decarboxylating), EC 2.3.1.179, 2.3.1.41
   H+ + Decanoyl-ACP + Malonyl-acyl-carrierprotein- -> CO2 + ACP + 3-oxododecanoyl-acp  (cytosol)
   Genes: k141_92401_4888_3662 or k141_92401_7815_6907
   KEGG R04963; MetaNetX MNXR109254

17. (3R)-3-Hydroxybutanoyl-[acyl-carrier-protein] hydro-lyase, EC 4.2.1.59, 4.2.1.58, 4.2.1.60, 4.2.1.61
   (R)-3-Hydroxyoctanoyl-[acyl-carrier protein] -> H2O + (2E)-Octenoyl-[acp]  (cytosol)
   KEGG R04537; MetaNetX MNXR94888

18. Octanoyl-[acyl-carrier protein]:malonyl-CoA C-acyltransferase(decarboxylating, oxoacyl- and enoyl-reducing), EC 1.3.1.9
   H+ + NADH + (2E)-Octenoyl-[acp] -> NAD + Octanoyl-ACP  (cytosol)
   Genes: k141_155335_4479_3715
   KEGG R04958; MetaNetX MNXR109249

19. Octanoyl-[acyl-carrier protein]:malonyl-[acyl-carrier-protein] C-acyltransferase (decarboxylating), EC 2.3.1.179, 2.3.1.41
   H+ + Octanoyl-ACP + Malonyl-acyl-carrierprotein- -> CO2 + 3-oxodecanoyl-acp + ACP  (cytosol)
   Genes: k141_92401_4888_3662 or k141_92401_7815_6907
   KEGG R04960; MetaNetX MNXR109251

20. (3R)-3-Hydroxypalmitoyl-[acyl-carrier-protein] hydro-lyase, EC 4.2.1.59, 4.2.1.58, 4.2.1.60, 4.2.1.61
   HMA <-> H2O + (2E)-Tetradecenoyl-[acp]  (cytosol)
   KEGG R04568; MetaNetX MNXR94879

21. Tetradecanoyl-[acyl-carrier protein]:malonyl-CoA C-acyltransferase(decarboxylating, oxoacyl- and enoyl-reducing), EC 1.3.1.9
   H+ + NADH + (2E)-Tetradecenoyl-[acp] -> NAD + Myristoyl-ACP  (cytosol)
   Genes: k141_155335_4479_3715
   KEGG R04966; MetaNetX MNXR109255

22. Tetradecanoyl-[acyl-carrier protein]:malonyl-[acyl-carrier-protein] C-acyltransferase (decarboxylating), EC 2.3.1.179, 2.3.1.41
   H+ + Myristoyl-ACP + Malonyl-acyl-carrierprotein- -> CO2 + ACP + 3-oxohexadecanoyl-acp  (cytosol)
   Genes: k141_92401_4888_3662 or k141_92401_7815_6907
   KEGG R04968; MetaNetX MNXR109257

23. acyl-[acyl-carrier-protein]:NAD+ oxidoreductase, EC 1.3.1.9
   H+ + NADH + trans-2,3-Dehydroacyl-[acyl-carrier protein] -> NAD + Acyl-[acyl-carrier protein]  (cytosol)
   Genes: k141_155335_4479_3715
   KEGG R01403; MetaNetX MNXR106970

24. (3R)-3-Hydroxypalmitoyl-[acyl-carrier protein] hydro-lyase, EC 4.2.1.59, 4.2.1.58, 4.2.1.60, 4.2.1.61
   R-3-hydroxypalmitoyl-acyl-carrierprotein- <-> H2O + 2-Hexadecenoyl-[acyl-carrier protein]  (cytosol)

25. rxn07579, EC 1.3.1.9
   H+ + NADH + (2E)-Octadecenoyl-[acp] -> NAD + Stearoyl-[acyl-carrier protein]  (cytosol)
   Genes: k141_155335_4479_3715
   KEGG R07765; MetaNetX MNXR111353

26. 3-hydroxyacyl-[acyl-carrier-protein] dehydratase (n-C12:1), EC 4.2.1.59, 4.2.1.58, 4.2.1.60, 4.2.1.61
   (R)-3-hydroxy-cis-dodec-5-enoyl-[acyl-carrier protein] -> H2O + trans-3-cis-5-dodecenoyl-[acyl-carrier protein]  (cytosol)

27. enoyl-[acyl-carrier-protein] reductase (NADH) (n-C12:1), EC 1.3.1.9
   H+ + NADH + trans-3-cis-5-dodecenoyl-[acyl-carrier protein] <-> NAD + cis-dodec-5-enoyl-[acyl-carrier protein]  (cytosol)
   Genes: k141_155335_4479_3715

28. 3-oxoacyl-[acyl-carrier-protein] synthase (n-C14:1), EC 2.3.1.179, 2.3.1.41
   H+ + Malonyl-acyl-carrierprotein- + cis-dodec-5-enoyl-[acyl-carrier protein] -> CO2 + ACP + 3-oxo-cis-myristol-7-eoyl-[acyl-carrier protein]  (cytosol)
   Genes: k141_92401_4888_3662

29. 3-hydroxyacyl-[acyl-carrier-protein] dehydratase (n-C14:1), EC 4.2.1.59, 4.2.1.58, 4.2.1.60, 4.2.1.61
   (R)-3-hydroxy-cis-myristol-7-eoyl-[acyl-carrier protein] -> H2O + trans-3-cis-7-myristoleoyl-[acyl-carrier protein]  (cytosol)

30. enoyl-[acyl-carrier-protein] reductase (NADH) (n-C14:1), EC 1.3.1.9
   H+ + NADH + trans-3-cis-7-myristoleoyl-[acyl-carrier protein] <-> NAD + Tetradecenoyl-ACP  (cytosol)
   Genes: k141_155335_4479_3715

31. 3-oxoacyl-[acyl-carrier-protein] synthase (n-C16:1), EC 2.3.1.179, 2.3.1.41
   H+ + Malonyl-acyl-carrierprotein- + Tetradecenoyl-ACP -> CO2 + ACP + 3-oxo-cis-palm-9-eoyl-[acyl-carrier protein]  (cytosol)
   Genes: k141_92401_4888_3662

32. 3-hydroxyacyl-[acyl-carrier-protein] dehydratase (n-C16:1), EC 4.2.1.59, 4.2.1.58, 4.2.1.60, 4.2.1.61
   (R)-3-hydroxy-cis-palm-9-eoyl-[acyl-carrier protein] -> H2O + trans-3-cis-9-palmitoleoyl-[acyl-carrier protein]  (cytosol)

33. enoyl-[acyl-carrier-protein] reductase (NADH) (n-C16:1), EC 1.3.1.9
   H+ + NADH + trans-3-cis-9-palmitoleoyl-[acyl-carrier protein] <-> NAD + Hexadecenoyl-ACP  (cytosol)
   Genes: k141_155335_4479_3715

34. 3-oxoacyl-[acyl-carrier-protein] synthase (n-C18:1), EC 2.3.1.179, 2.3.1.41
   H+ + Malonyl-acyl-carrierprotein- + Hexadecenoyl-ACP -> CO2 + ACP + 3-oxo-cis-vacc-11-enoyl-[acyl-carrier protein]  (cytosol)
   Genes: k141_92401_4888_3662

35. 3-hydroxyacyl-[acyl-carrier-protein] dehydratase (n-C18:0), EC 4.2.1.59, 4.2.1.58, 4.2.1.60, 4.2.1.61
   R-3-Hydroxyoctadecanoyl-acyl-carrierprotein- -> H2O + trans-octadec-2-enoyl-[acyl-carrier protein]  (cytosol)
   KEGG R07764; MetaNetX MNXR94883

36. 3-hydroxyacyl-[acyl-carrier-protein] dehydratase (n-C18:1), EC 4.2.1.59, 4.2.1.58, 4.2.1.60, 4.2.1.61
   (R)-3-hydroxy-cis-vacc-11-enoyl-[acyl-carrier protein] -> H2O + trans-3-cis-11-vacceoyl-[acyl-carrier protein]  (cytosol)

37. enoyl-[acyl-carrier-protein] reductase (NADH) (n-C18:1), EC 1.3.1.9
   H+ + NADH + trans-3-cis-11-vacceoyl-[acyl-carrier protein] <-> NAD + Octadecenoyl-ACP  (cytosol)
   Genes: k141_155335_4479_3715

38. 3-oxoacyl-[acyl-carrier-protein] synthase (n-C12:1), EC 2.3.1.179, 2.3.1.41
   H+ + Malonyl-acyl-carrierprotein- + cis-dec-3-enoyl-[acyl-carrier protein] -> CO2 + ACP + 3-oxo-cis-dodec-5-enoyl-[acyl-carrier protein]  (cytosol)
   Genes: k141_92401_4888_3662

39. b-ketoacyl synthetase (Iso-C14:0), EC 2.3.1.179, 2.3.1.41
   12 H+ + 8 NADPH + 4 Malonyl-acyl-carrierprotein- + Iso-C6:0 ACP -> 4 H2O + 8 NADP + 4 CO2 + 4 ACP + Iso-C14:0 ACP  (cytosol)
   Genes: k141_92401_4888_3662

40. b-ketoacyl synthetase (Iso-C15:0), EC 2.3.1.179, 2.3.1.41
   12 H+ + 8 NADPH + 4 Malonyl-acyl-carrierprotein- + Iso-C7:0 ACP -> 4 H2O + 8 NADP + 4 CO2 + 4 ACP + iso-C15:0 ACP  (cytosol)
   Genes: k141_92401_4888_3662

41. b-ketoacyl synthetase (C15:0), EC 2.3.1.179, 2.3.1.41
   15 H+ + 10 NADPH + 5 Malonyl-acyl-carrierprotein- + Fatty Acid (n-C5:0 ACP) -> 5 H2O + 10 NADP + 5 CO2 + 5 ACP + pentadecanoyl-ACP (n-C15:0ACP)  (cytosol)
   Genes: k141_92401_4888_3662

42. b-ketoacyl synthetase (Iso-C16:0), EC 2.3.1.179, 2.3.1.41
   15 H+ + 10 NADPH + 5 Malonyl-acyl-carrierprotein- + Iso-C6:0 ACP -> 5 H2O + 10 NADP + 5 CO2 + 5 ACP + Iso-C16:0 ACP  (cytosol)
   Genes: k141_92401_4888_3662

43. b-ketoacyl synthetase (C17:0), EC 2.3.1.179, 2.3.1.41
   18 H+ + 12 NADPH + 6 Malonyl-acyl-carrierprotein- + Fatty Acid (n-C5:0 ACP) -> 6 H2O + 12 NADP + 6 CO2 + 6 ACP + heptadecanoyl-ACP (n-C17:0ACP)  (cytosol)
   Genes: k141_92401_4888_3662

44. MALONYL-ACPDECARBOX-RXN, EC 2.3.1.179, 2.3.1.41
   H+ + Malonyl-acyl-carrierprotein- -> CO2 + Acetyl-ACP  (cytosol)
   Genes: k141_92401_4888_3662

45. Acyl-[acyl-carrier-protein]:malonyl-[acyl-carrier-protein] C-acyltransferase (decarboxylating), EC 2.3.1.179, 2.3.1.41
   H+ + Malonyl-acyl-carrierprotein- + Acetyl-ACP -> CO2 + ACP + Acetoacetyl-ACP  (cytosol)
   Genes: k141_92401_4888_3662 or k141_92401_7815_6907
   KEGG R04355; MetaNetX MNXR100912

Genes: k141_155335_4479_3715, k141_92401_4888_3662, k141_92401_7815_6907